One subsystem of Published model iVS941_fixed, a genome-scale metabolic model of an organism that the file does not name: 7 reactions.
The model file names no subsystems; reactions are grouped by the subsystem or pathway that their identifiers have in BiGG, VMH, KEGG or MetaCyc, so a group may be only a fragment of its pathway.

reaction | equation | compartment | EC | gene rule | PMID
adenylate kinase Inorganic triphosphate | AMP C10H12N5O7P + Inorganic triphosphate <-> ADP C10H12N5O10P2 + Diphosphate | cytoplasm | 2.7.4.3 | - | -
CTP synthase NH3 | ATP C10H12N5O13P3 + Ammonium + UTP C9H11N2O15P3 -> ADP C10H12N5O10P2 + CTP C9H12N3O14P3 + 2 H+ + Phosphate | cytoplasm | 6.3.4.2 | - | -
dihydroorotic acid dehydrogenase f420 | (S)-Dihydroorotate + f420-2 <-> f420-2h2 + Orotate C5H3N2O4 | cytoplasm | - | - | -
nucleoside-triphosphatase dATP | DATP C10H12N5O12P3 + H2O -> DADP C10H12N5O9P2 + H+ + Phosphate | cytoplasm | - | - | -
nucleoside-triphosphatase dCTP | DCTP C9H12N3O13P3 + H2O -> DCDP C9H12N3O10P2 + H+ + Phosphate | cytoplasm | 3.6.1.15 | - | -
nucleoside-triphosphatase dUTP | DUTP C9H11N2O14P3 + H2O -> DUDP C9H11N2O11P2 + H+ + Phosphate | cytoplasm | 3.6.1.15, 3.6.1.39 | - | -
nucleoside-triphosphatase dTTP | DTTP C10H13N2O14P3 + H2O -> DTDP C10H13N2O11P2 + H+ + Phosphate | cytoplasm | 3.6.1.39, 3.6.1.5 | - | -

Subsystem: Nucleotide Metabolism